# Cardiolipin Biosynthesis CL(20:5(5Z,8Z,11Z,14Z,17Z)/22:6(4Z,7Z,10Z,13Z,16Z,19Z)/20:3(11Z,14Z,17Z)/18:2(9Z,12Z)) (SMP0344155)

Organism: Mus musculus
Category: Metabolite Pathway / Metabolic

## Summary
Cardiolipin (CL) is an important component of the inner mitochondrial membrane where it constitutes about 20% of the total lipid composition. It is essential for the optimal function of numerous enzymes that are involved in mitochondrial energy metabolism (Wikipedia). Cardiolipin biosynthesis occurs mainly in the mitochondria, but there also exists an alternative synthesis route for CDP-diacylglycerol that takes place in the endoplasmic reticulum. This second route may supplement this pathway. All membrane-localized enzymes are coloured dark green in the image. First, dihydroxyacetone phosphate (or glycerone phosphate) from glycolysis is used by the cytosolic enzyme glycerol-3-phosphate dehydrogenase [NAD(+)] to synthesize sn-glycerol 3-phosphate. Second, the mitochondrial outer membrane enzyme glycerol-3-phosphate acyltransferase esterifies an acyl-group to the sn-1 position of sn-glycerol 3-phosphate to form 1-acyl-sn-glycerol 3-phosphate (lysophosphatidic acid or LPA). Third, the enzyme 1-acyl-sn-glycerol-3-phosphate acyltransferase converts LPA into phosphatidic acid (PA or 1,2-diacyl-sn-glycerol 3-phosphate) by esterifying an acyl-group to the sn-2 position of the glycerol backbone. PA is then transferred to the inner mitochondrial membrane to continue cardiolipin synthesis. Fourth, magnesium-dependent phosphatidate cytidylyltransferase catalyzes the conversion of PA into CDP-diacylglycerol. Fifth, CDP-diacylglycerol--glycerol-3-phosphate 3-phosphatidyltransferase synthesizes phosphatidylglycerophosphate (PGP). Sixth, phosphatidylglycerophosphatase and protein-tyrosine phosphatase dephosphorylates PGP to form phosphatidylglycerol (PG). Last, cardiolipin synthase catalyzes the synthesis of cardiolipin by transferring a phosphatidyl group from a second CDP-diacylglycerol to PG. It requires a divalent metal cation cofactor.

## Reactions among these elements
1. Dihydroxyacetone phosphate + NADH => Glycerol 3-phosphate + NAD; catalyst: Glycerol-3-phosphate dehydrogenase [NAD(+)], cytoplasmic (Gpd1)
2. Eicosapentaenoyl-CoA + Glycerol 3-phosphate => Coenzyme A + LysoPA(20:5(5Z,8Z,11Z,14Z,17Z)/0:0); catalyst: Glycerol-3-phosphate acyltransferase (Gpam)
3. LysoPA(20:5(5Z,8Z,11Z,14Z,17Z)/0:0) + Docosahexaenoyl-CoA => Coenzyme A + PA(20:5(5Z,8Z,11Z,14Z,17Z)/22:6(4Z,7Z,10Z,13Z,16Z,19Z)); catalyst: 1-Acyl-sn-glycerol-3-phosphate acyltransferase epsilon

## Proteins
Glycerol-3-phosphate dehydrogenase [NAD(+)], cytoplasmic (Gpd1, P13707); Glycerol-3-phosphate dehydrogenase [NAD(+)], cytoplasmic (Gpd1, Q5DTS5); 1-Acyl-sn-glycerol-3-phosphate acyltransferase epsilon (Agpat5, Q9D1E8); 1-acyl-sn-glycerol-3-phosphate acyltransferase epsilon (Agpat5, Q8CGN6); Phosphatidate cytidylyltransferase 2 (Cds2, Q99L43); Phosphatidate cytidylyltransferase 2 (Cds2, Q6NSU1); CDP-diacylglycerol--glycerol-3-phosphate 3-phosphatidyltransferase, mitochondrial (Pgs1, Q8BHF7); CDP-diacylglycerol--glycerol-3-phosphate 3-phosphatidyltransferase, mitochondrial (Pgs1, Q8R4R7); Phosphatidylglycerophosphatase and protein-tyrosine phosphatase 1 (Ptpmt1, Q66GT5); Phosphatidylglycerophosphatase and protein-tyrosine phosphatase 1 (Ptpmt1, Q9D622); Glycerol-3-phosphate acyltransferase; Cardiolipin synthase

## Genes in the diagram
Gpam, Crls1

## Metabolites
Coenzyme A; Cytidine monophosphate; Cytidine triphosphate; Dihydroxyacetone phosphate; Docosahexaenoyl-CoA; Eicosapentaenoyl-CoA; Glycerol 3-phosphate; Hydrogen Ion; LysoPA(20:5(5Z,8Z,11Z,14Z,17Z)/0:0); NAD; NADH; PA(20:5(5Z,8Z,11Z,14Z,17Z)/22:6(4Z,7Z,10Z,13Z,16Z,19Z)); PG(16:0/16:0); Phosphate; Pyrophosphate; Water

## References
PMID 3027100, PMID 3755721, PMID 3015943, PMID 1721057, PMID 16682971, PMID 16141072